AGORA2 Staphylococcus epidermidis NIHLM003: Exchange/demand reaction
Organism: Staphylococcus epidermidis NIHLM003
186 reactions and 122 genes.

1. Demand for ATP, Cytosolic (DM_atp_c_)
   ATP + H2O => ADP + H+ + phosphate  (cytosol)

2. DNA replication (dreplication)
   => DNA replication  (cytosol)
   Genes: HMPREF9976_RS06380 and HMPREF9976_RS06200 and HMPREF9976_RS05110 and HMPREF9976_RS07105 and HMPREF9976_RS05660 and HMPREF9976_RS06305 and unknown gene and (HMPREF9976_RS05640 or WP_002487274.1) and HMPREF9976_RS07100 and HMPREF9976_RS05105 and (WP_002494616.1 or EQW00_RS04230 [WP_002457121.1] or HMPREF9976_RS10515 or HMPREF9976_RS02505 or HMPREF9976_RS05865 or WP_001830301.1) and HMPREF9976_RS08240 and HMPREF9976_RS01270 and HMPREF9976_RS08770 and (dnaG [WP_001831005.1] or HMPREF9976_RS08360) and unknown gene and HMPREF9976_RS07740 and HMPREF9976_RS05655 and HMPREF9976_RS08695 and HMPREF9976_RS01035 and HMPREF9976_RS07825 and (EQW00_RS06785 [WP_001831064.1] or HMPREF9976_RS08690) and (HMPREF9976_RS05635 or gyrA [WP_001831812.1])

3. Protein biosynthesis (pbiosynthesis)
   => Protein biosynthesis  (cytosol)
   Genes: HMPREF9976_RS07490 and HMPREF9976_RS00590 and HMPREF9976_RS04145 and HMPREF9976_RS10200 and (HMPREF9976_RS08415 or HMPREF9976_RS10140 or HMPREF9976_RS07010) and HMPREF9976_RS04055 and HMPREF9976_RS03985 and HMPREF9976_RS08045 and HMPREF9976_RS07845 and HMPREF9976_RS04100 and HMPREF9976_RS01200 and HMPREF9976_RS07610 and HMPREF9976_RS03980 and (WP_002440766.1 or HMPREF9976_RS01160) and HMPREF9976_RS10850 and HMPREF9976_RS04065 and HMPREF9976_RS06325 and HMPREF9976_RS03990 and HMPREF9976_RS07965 and HMPREF9976_RS00910 and HMPREF9976_RS06410 and unknown gene and HMPREF9976_RS04075 and unknown gene and HMPREF9976_RS04030 and HMPREF9976_RS04060 and HMPREF9976_RS00765 and HMPREF9976_RS10105 and HMPREF9976_RS08245 and HMPREF9976_RS05870 and HMPREF9976_RS07830 and HMPREF9976_RS05860 and HMPREF9976_RS05125 and HMPREF9976_RS10160 and HMPREF9976_RS06340 and (WP_002494960.1 or HMPREF9976_RS06215) and HMPREF9976_RS08050 and HMPREF9976_RS04040 and HMPREF9976_RS06105 and HMPREF9976_RS08855 and HMPREF9976_RS06255 and HMPREF9976_RS05130 and HMPREF9976_RS10195 and HMPREF9976_RS04070 and HMPREF9976_RS08100 and HMPREF9976_RS10170 and HMPREF9976_RS01065 and HMPREF9976_RS04115 and HMPREF9976_RS04035 and HMPREF9976_RS04005 and HMPREF9976_RS07975 and HMPREF9976_RS05665 and HMPREF9976_RS03975 and unknown gene and HMPREF9976_RS05625 and HMPREF9976_RS04105 and HMPREF9976_RS10165 and HMPREF9976_RS07655 and HMPREF9976_RS04015 and HMPREF9976_RS04140 and HMPREF9976_RS07920 and HMPREF9976_RS05590 and HMPREF9976_RS04095 and HMPREF9976_RS07850 and HMPREF9976_RS05135 and HMPREF9976_RS04025 and HMPREF9976_RS03995 and HMPREF9976_RS10115 and HMPREF9976_RS04050 and HMPREF9976_RS02390 and HMPREF9976_RS04010 and HMPREF9976_RS08295 and HMPREF9976_RS04000 and HMPREF9976_RS06495 and HMPREF9976_RS00905 and (HMPREF9976_RS04045 or HMPREF9976_RS07015) and HMPREF9976_RS04020

4. RNA transcription (rtranscription)
   => RNA transcription  (cytosol)
   Genes: HMPREF9976_RS06335 and HMPREF9976_RS10185 and unknown gene and HMPREF9976_RS10180 and HMPREF9976_RS05560 and HMPREF9976_RS08840 and HMPREF9976_RS06460 and unknown gene and (HMPREF9976_RS05670 or rnpA [WP_001832522.1]) and HMPREF9976_RS04110 and HMPREF9976_RS08365 and (EQW00_RS11170 [WP_001833082.1] or HMPREF9976_RS06300) and HMPREF9976_RS05565

Boundary reactions, cytosol, leaves the system: 4-Hydroxy-benzyl alcohol; 5-deoxyribose; 5-Methylthio-D-ribose; S-Adenosyl-4-methylthio-2-oxobutanoate; Sodium; Biotin; 5-Deoxyadenosine; teichuronic acid (GlcA + GalNac, 45 repeating unit); [ThiS protein].

Boundary reactions, cytosol, both ways: 4,5-dihydroxy-2,3-pentanedione; Produced biomass; Peptidoglycan polymer (n-1 subunits); Sulfur; Thiocarboxy-[ThiS protein].

Boundary reactions, extracellular space, both ways: 2-Oxobutanoate; 4-Amino-5-hydroxymethyl-2-methylpyrimidine; 5-Aminosalicylic Acid (Mesalamine); chenodeoxycholate; Acetate; N-Acetyl-5-Aminosalicylic Acid; Acetaldehyde; N-acetyl-D-glucosamine; N-Acetylisoniazid; (R)-Acetoin; Adenine; Adenosine; Adenosylcobalamin; 2-Oxoglutarate; D-alanine; L-alanine; L-alanyl-L-aspartate; L-alanyl-L-glutamine; L-alanyl-L-glutamate; L-alanylglycine; L-alanyl-L-histidine; L-alanyl-L-leucine; L-alanyl-L-threonine; L-arabinose; Arbutin; L-arginine; Arsenobetaine; arsenite; arsenate; L-aspartate; Biotin; benzoate; Benzamide; calcium(2+); Cadmium; L-cysteinylglycine; Choline; Cholate; Choline sulfate; Citrate; Chloride; Carbon dioxide; Co2+; L-Carnitine; crotonobetaine; Cu2+; L-cysteine; Cytidine; 2-deoxyadenosine; Deoxycytidine; Dextrin; Gemcitabine; 2,2-Difluorodeoxyuridine; glycochenodeoxycholate; Deoxyguanosine; Diacetyl; Deoxyinosine; 2-deoxy-D-ribose; Deoxyuridine; Ethanol; Fe2+; Fe3+; Ferrichrome; Formate; D-Fructose; L-Fucose 1-phosphate; Fumarate; D-Glucose 6-phosphate; galactitol; D-Glucosamine; gamma-butyrobetaine; glycolaldehyde; glycocholate; D-glucose; D-gluconate; L-glutamine; L-glutamate; Glycine; Glycyl-L-asparagine; Glycyl-L-aspartate; glycine betaine; Glycerol; Glycerol 3-phosphate; Gly-Cys; Glycyl-L-glutamine; Glycyl-L-glutamate; Glycylleucine; Glycyl-L-methionine; Glycylphenylalanine; Glycylproline; Glycyl-L-tyrosine; proton; Water; Hg2+; L-histidine; Hypoxanthine; L-isoleucine; Inosine; Isoniazid; potassium; D-lactate; L-lactate; Lactose; L-leucine; L-lysine; L-malate; Maltose; D-Mannose; D-Mannose 6-phosphate; methanol; D-Methionine; L-methionine; L-methionyl-L-alanine; L-methionine-R-sulfoxide; L-Methionine Sulfoxide; magnesium; Mn2+; D-Mannitol; Menaquinone 7; Menaquinone 8; Sodium; Nicotinate; Nicotinamide; Ammonium; NMN; Nitrite; Nitrate; O2; Ornithine; oxalate(2-); Lead; L-phenylalanine; Protoheme; hydrogenphosphate; Pimelate; (R)-Pantothenate; Diphosphate; L-proline; Putrescine; Pyridoxal; R406; R788 (Fostamatinib); D-ribose; Riboflavin; Salicin; D-glucitol; D-serine; L-serine; Siroheme; sulfate.

Boundary reactions, extracellular space, both ways: Spermidine; Succinate; Sucrose; Taurine; taurocholate; taurochenodeoxycholate; Thiamin; L-threonine; Thymidine; Trehalose; L-tryptophan; L-tyrosine; uracil; Urea; Uridine; L-valine; Xanthine; Zinc.

Genes: HMPREF9976_RS06380, HMPREF9976_RS06200, HMPREF9976_RS05110, HMPREF9976_RS07105, HMPREF9976_RS05660, HMPREF9976_RS06305, HMPREF9976_RS05640, WP_002487274.1, HMPREF9976_RS07100, HMPREF9976_RS05105, WP_002494616.1, EQW00_RS04230, HMPREF9976_RS10515, HMPREF9976_RS02505, HMPREF9976_RS05865, WP_001830301.1, HMPREF9976_RS08240, HMPREF9976_RS01270, HMPREF9976_RS08770, dnaG, HMPREF9976_RS08360, HMPREF9976_RS07740, HMPREF9976_RS05655, HMPREF9976_RS08695, HMPREF9976_RS01035, HMPREF9976_RS07825, EQW00_RS06785, HMPREF9976_RS08690, HMPREF9976_RS05635, gyrA, HMPREF9976_RS07490, HMPREF9976_RS00590, HMPREF9976_RS04145, HMPREF9976_RS10200, HMPREF9976_RS08415, HMPREF9976_RS10140, HMPREF9976_RS07010, HMPREF9976_RS04055, HMPREF9976_RS03985, HMPREF9976_RS08045, HMPREF9976_RS07845, HMPREF9976_RS04100, HMPREF9976_RS01200, HMPREF9976_RS07610, HMPREF9976_RS03980, WP_002440766.1, HMPREF9976_RS01160, HMPREF9976_RS10850, HMPREF9976_RS04065, HMPREF9976_RS06325, HMPREF9976_RS03990, HMPREF9976_RS07965, HMPREF9976_RS00910, HMPREF9976_RS06410, HMPREF9976_RS04075, HMPREF9976_RS04030, HMPREF9976_RS04060, HMPREF9976_RS00765, HMPREF9976_RS10105, HMPREF9976_RS08245, HMPREF9976_RS05870, HMPREF9976_RS07830, HMPREF9976_RS05860, HMPREF9976_RS05125, HMPREF9976_RS10160, HMPREF9976_RS06340, WP_002494960.1, HMPREF9976_RS06215, HMPREF9976_RS08050, HMPREF9976_RS04040, HMPREF9976_RS06105, HMPREF9976_RS08855, HMPREF9976_RS06255, HMPREF9976_RS05130, HMPREF9976_RS10195, HMPREF9976_RS04070, HMPREF9976_RS08100, HMPREF9976_RS10170, HMPREF9976_RS01065, HMPREF9976_RS04115, HMPREF9976_RS04035, HMPREF9976_RS04005, HMPREF9976_RS07975, HMPREF9976_RS05665, HMPREF9976_RS03975, HMPREF9976_RS05625, HMPREF9976_RS04105, HMPREF9976_RS10165, HMPREF9976_RS07655, HMPREF9976_RS04015, HMPREF9976_RS04140, HMPREF9976_RS07920, HMPREF9976_RS05590, HMPREF9976_RS04095, HMPREF9976_RS07850, HMPREF9976_RS05135, HMPREF9976_RS04025, HMPREF9976_RS03995, HMPREF9976_RS10115, HMPREF9976_RS04050, HMPREF9976_RS02390, HMPREF9976_RS04010, HMPREF9976_RS08295, HMPREF9976_RS04000, HMPREF9976_RS06495, HMPREF9976_RS00905, HMPREF9976_RS04045, HMPREF9976_RS07015, HMPREF9976_RS04020, HMPREF9976_RS06335, HMPREF9976_RS10185, HMPREF9976_RS10180, HMPREF9976_RS05560, HMPREF9976_RS08840, HMPREF9976_RS06460, HMPREF9976_RS05670, rnpA, HMPREF9976_RS04110, HMPREF9976_RS08365, EQW00_RS11170, HMPREF9976_RS06300, HMPREF9976_RS05565